2702.107 (emmamglass/bacterialvaginosis_interactions): Biosynthesis of unsaturated fatty acids
Organism: Gardnerella vaginalis
11 reactions and 2 genes.
The model file names no subsystems; reactions are grouped by the subsystem or pathway that their identifiers have in BiGG, VMH, KEGG or MetaCyc, so a group may be only a fragment of its pathway.
The model names genes by KEGG entries, such as gvh:HMPREF9231_0565. These are probably homologs, not this organism's own genes.

- 3-Oxostearoyl-CoA + NADPH + H+ <=> 3-Hydroxystearoyl-CoA + NADP in the cytosol. rxn07573 (EC 1.1.1.-), encoded by gvh:HMPREF9231_0565.
- (5Z,8Z,11Z,14Z,17Z)-Icosapentaenoyl-CoA + H2O => Eicosapentaenoic acid + CoA + H+ in the cytosol. rxn11714 (EC 3.1.2.2), encoded by sper:EW093_07135.
- 8,11,14-Icosatrienoyl-CoA + H2O => 8,11,14-Icosatrienoate + CoA + H+ in the cytosol. rxn11717 (EC 3.1.2.2), encoded by sper:EW093_07135.
- Icosanoyl-CoA + H2O => Arachidic acid + CoA + H+ in the cytosol. Arachidoyl-Coa Hydrolase (EC 3.1.2.2), encoded by sper:EW093_07135.
- Oleoyl-CoA + H2O => Oleate + CoA + H+ in the cytosol. Oleoyl-CoA hydrolase (EC 3.1.2.-, 3.1.2.2), encoded by sper:EW093_07135.
- alpha-Linolenoyl-CoA + H2O => Linolenate + CoA + H+ in the cytosol. rxn11713 (EC 3.1.2.2), encoded by sper:EW093_07135.
- strcoa + H2O => ocdca + CoA + H+ in the cytosol. Stearoyl-CoA hydrolase (EC 3.1.2.2), encoded by sper:EW093_07135.
- (4Z,7Z,10Z,13Z,16Z,19Z)-Docosahexaenoyl-CoA + H2O => Docosahexaenoic acid + CoA + H+ in the cytosol. rxn11715 (EC 3.1.2.2), encoded by sper:EW093_07135.
- Linoleoyl-CoA + H2O => Linoleate + CoA + H+ in the cytosol. LINOLEOYL-RXN (EC 3.1.2.-, 3.1.2.2), encoded by sper:EW093_07135.
- gamma-Linolenoyl-CoA + H2O => Gamolenic acid + CoA + H+ in the cytosol. rxn11716 (EC 3.1.2.2), encoded by sper:EW093_07135.
- Arachidonyl-CoA + H2O => Arachidonate + CoA + H+ in the cytosol. R08183 (EC 3.1.2.2), encoded by sper:EW093_07135.

Genes: gvh:HMPREF9231_0565, sper:EW093_07135